One subsystem of 777.26 (emmamglass/PATHGENN), a genome-scale metabolic model of Coxiella burnetii: 17 reactions and 13 genes.
The model file names no subsystems; reactions are grouped by the subsystem or pathway that their identifiers have in BiGG, VMH, KEGG or MetaCyc, so a group may be only a fragment of its pathway.
Identifiers like cbu:CBU_0489 are KEGG genes, often of other species, which seem to stand in for this genome's matching genes.

reaction | equation | compartment | EC | gene rule | PMID
Phosphatidylcholine 2-acylhydrolase | Lecithin + H2O <-> 2-Lysolecithin + Fatty acid + H+ | cytosol | 3.1.1.4 | cbu:CBU_0489 | -
Phosphatidylcholine 1-acylhydrolase | H2O + Lecithin <-> 3-Lysolecithin + H+ + Fatty acid | cytosol | 3.1.1.32 | cbu:CBU_0489 | -
Phosphatidylserine 1-acylhydrolase | ps_BS + H2O <-> 2-Acyl-sn-glycero-3-phosphoserine + Carboxylic acid + H+ | cytosol | 3.1.1.32 | cbu:CBU_0489 | -
Phosphatidylethanolamine 2-acylhydrolase | Phosphatidylethanolamine + H2O <-> L-2-Lysophosphatidylethanolamine + Carboxylic acid + H+ | cytosol | 3.1.1.4 | cbu:CBU_0489 | -
Phosphatidylethanolamine 1-acylhydrolase | H2O + Phosphatidylethanolamine <-> L-1-Lysophosphatidylethanolamine + Carboxylic acid + H+ | cytosol | 3.1.1.32 | cbu:CBU_0489 | -
cardiolipin synthase | 2 Phosphatidylglycerol <-> Glycerol + Cardiolipin | cytosol | 2.7.8.- | cbu:CBU_0096 or xph:XppCFBP6546_13635 | -
Phsophatidyl-L-serine carboxy-lyase | H+ + ps_BS <-> CO2 + Phosphatidylethanolamine | cytosol | 4.1.1.65 | cbu:CBU_1826 | -
Phosphatidylethanolamine phosphatidohydrolase | H2O + Phosphatidylethanolamine <-> H+ + Aminoethanol + 1,2-diacyl-sn-glycerol 3-phosphate | cytosol | 3.1.4.4 | cbu:CBU_0968 or dex:HWD60_04795 | -
Ethanolamine Ammonia-Lyase (Acetaldehyde-Forming) | Aminoethanol -> NH3 + Acetaldehyde | cytosol | 4.3.1.7 | fpla:A4U99_13320 | -
CTP:phosphatidate cytidyltransferase | 1,2-diacyl-sn-glycerol 3-phosphate + CTP <-> PPi + CDP-diacylglycerol | cytosol | 2.7.7.41 | cbs:COXBURSA331_A1540 | -
CDPdiacylglycerol:sn-glycerol-3-phosphate 3-phosphatidyltransferase | CDP-diacylglycerol + Glycerol-3-phosphate <-> Phosphatidylglycerophosphate + CMP + H+ | cytosol | 2.7.8.5 | cbs:COXBURSA331_A0908 | -
Phosphatidylcholine phosphatidohydrolase | H2O + Lecithin <-> H+ + Choline + 1,2-diacyl-sn-glycerol 3-phosphate | cytosol | 3.1.4.4 | cbu:CBU_0968 or dex:HWD60_04795 | -
Glycerophosphodiester phosphodiesterase (Glycerophosphoethanolamine) | Glycerophosphoethanolamine + H2O -> Aminoethanol + H+ + Glycerol-3-phosphate | cytosol | 3.1.4.2, 3.1.4.46 | cbu:CBU_0642 | -
1.1.1.8-RXN | NAD + Glycerol-3-phosphate <-> NADH + H+ + Glycerone-phosphate | cytosol | 1.1.1.8, 1.1.1.94 | cbu:CBU_1518 | -
Glycerol-3-Phosphate Dehydrogenase (Nad(P)+)-(Nadp) | NADP + Glycerol-3-phosphate <-> NADPH + H+ + Glycerone-phosphate | cytosol | 1.1.1.94 | cbu:CBU_1518 | -
RXN-6841 | FAD + Glycerol-3-phosphate <-> Glycerone-phosphate + FADH2 | cytosol | 1.1.5.3, 1.1.99.5 | cbs:COXBURSA331_A1013 or ncv:NCAV_0985 | -
Sn-Glycero-3-Phosphocholine Glycerophosphohydrolase | Glycerophosphocholine + H2O -> Choline + H+ + Glycerol-3-phosphate | cytosol | 3.1.4.2, 3.1.4.46 | cbu:CBU_0642 | -

Genes: cbu:CBU_0489, cbu:CBU_0096, xph:XppCFBP6546_13635, cbs:COXBURSA331_A0908, cbu:CBU_1826, cbu:CBU_1518, cbs:COXBURSA331_A1540, cbu:CBU_0642, cbs:COXBURSA331_A1013, ncv:NCAV_0985, fpla:A4U99_13320, cbu:CBU_0968, dex:HWD60_04795

Subsystem: Glycerophospholipid metabolism